S92_minglc_871_04-11-2021 (andreas-wagner-uzh/community-assembly-2022): One carbon pool by folate
Organism: an organism or community that the file does not name
3 reactions.
The model file names no subsystems; reactions are grouped by the subsystem or pathway that their identifiers have in BiGG, VMH, KEGG or MetaCyc, so a group may be only a fragment of its pathway.

reaction | equation | compartment | EC | gene rule | PMID
R02302: 5-Formiminotetrahydrofolate ammonia-lyase (cyclizing) | H+ + 5-Formiminotetrahydrofolate ⇌ NH3 + methf | cytosol | - | - | -
R00936: 5,6,7,8-Tetrahydrofolate:NAD+ oxidoreductase | NADH + H+ + dhf → NAD + Tetrahydrofolate | cytosol | - | - | -
R03189: 5-Formyltetrahydrofolate:L-glutamate N-formiminotransferase | L-Glutamate + 5-Formyltetrahydrofolate → Tetrahydrofolate + N-Formyl-L-glutamate | cytosol | - | - | -